Aromatic Compound degradation in Halomonas elongata
Subsystem of Halomonas_elongata_Model (EnuhBlaise/Halomonas-elongata-Genome-Scale-Model), a genome-scale metabolic model of Halomonas elongata. It holds 5 reactions and 2 genes.
The model file names no subsystems; reactions are grouped by the subsystem or pathway that their identifiers have in BiGG, VMH, KEGG or MetaCyc, so a group may be only a fragment of its pathway.

1. Benzoylsuccinyl-CoA thiolase (BSCT)
   Coenzyme A + 4 H+ + O-Succinylbenzoyl-CoA <=> Succinyl-CoA + Benzoyl-CoA  (cytosol)

2. Succinyl:benzoate CoA transferase (SUCBZT1)
   4 H+ + Succinyl-CoA + Benzoate <=> Succinate + Benzoyl-CoA  (cytosol)
   Genes: fig_6666666_879901_peg_230

3. Succinyl:4-hydroxybenzoate CoA transferase (SUCBZT2)
   4-Hydroxybenzoate + Succinyl-CoA <=> Succinate + 4 hydroxybenoyl CoA  (cytosol)
   Genes: fig_6666666_879901_peg_230

4. 4-hydroxybenzoylCoA reducatse (4HBZR)
   6 H+ + 4 hydroxybenoyl CoA + Ferredoxin (reduced form 4:2) => H2O + Benzoyl-CoA + Ferredoxin (oxidized form 4:2)  (cytosol)

5. VNDH 2 (VNDH_2), EC 1.2.1.64
   H2O + Nicotinamide adenine dinucleotide + 4-Hydroxybenzaldehyde => 4-Hydroxybenzoate + 2 H+ + Nicotinamide adenine dinucleotide - reduced  (cytosol)
   Genes: fig_6666666_879901_peg_3251

Genes: fig_6666666_879901_peg_230, fig_6666666_879901_peg_3251